One subsystem of Path2Models BMID000000140641, a genome-scale metabolic model of Acinetobacter baumannii MDR-ZJ06: 2 reactions and 1 gene.
The model assigns no subsystems; reactions are grouped by the KEGG pathway of their KEGG reaction, so a group may be only a fragment of its pathway. Arrows are two-way because the pipeline did not curate directions.

1. FMNH2:NADP+ oxidoreductase, EC 1.5.1.-, 1.5.1.29, 1.5.1.38, 1.5.1.39
   2 H(+) + flavin mononucleotide + NADPH <-> FMNH2 + NADP(+)  (intracellular)
   Genes: ABZJ_03692

2. FMNH2:NAD+ oxidoreductase, EC 1.5.1.-, 1.5.1.29, 1.5.1.39, 1.5.1.41, 1.5.1.42
   2 H(+) + NADH(2-) + flavin mononucleotide <-> FMNH2 + NAD(+)  (intracellular)
   Genes: ABZJ_03692

Subsystem: Butirosin and neomycin biosynthesis